# Lipoic acid metabolism - Salmonella enterica subsp. enterica serovar Schwarzengrund
KEGG pathway sew00785
Organism: Salmonella enterica subsp. enterica serovar Schwarzengrund (Prokaryotes > Bacteria > Enterobacteria > Salmonella)
Projected from a reference pathway through KEGG orthologs, so not all of it need apply to this organism.
Class: Metabolism > Metabolism of cofactors and vitamins

Pyruvate oxidation, pyruvate => acetyl-CoA (module M00307, complete in this genome)
(1) Pyruvate + Thiamin diphosphate => 2-(alpha-Hydroxyethyl)thiamine diphosphate. Pyruvate + Thiamin diphosphate <=> 2-(alpha-Hydroxyethyl)thiamine diphosphate + CO2 (R00014, EC 1.2.4.1). Catalysed by pyruvate dehydrogenase E1 component: aceE (SeSA_A0171).
(2) 2-(alpha-Hydroxyethyl)thiamine diphosphate + Enzyme N6-(lipoyl)lysine <=> [Dihydrolipoyllysine-residue acetyltransferase] S-acetyldihydrolipoyllysine + Thiamin diphosphate (R03270, EC 1.2.4.1). Catalysed by pyruvate dehydrogenase E1 component: aceE.
(3) [Dihydrolipoyllysine-residue acetyltransferase] S-acetyldihydrolipoyllysine => Acetyl-CoA + Enzyme N6-(dihydrolipoyl)lysine. Acetyl-CoA + Enzyme N6-(dihydrolipoyl)lysine <=> CoA + [Dihydrolipoyllysine-residue acetyltransferase] S-acetyldihydrolipoyllysine (R02569, EC 2.3.1.12). Catalysed by pyruvate dehydrogenase E2 component (dihydrolipoyllysine-residue acetyltransferase): aceF (SeSA_A0172).
  Alternative to steps 1-3: Pyruvate => Acetyl-CoA. Pyruvate + CoA + NAD+ <=> Acetyl-CoA + CO2 + NADH + H+ (R00209, EC 1.2.1.104). Catalysed by pyruvate dehydrogenase E1 component: aceE; dihydrolipoyl dehydrogenase: lpdA (SeSA_A0173); pyruvate dehydrogenase E2 component (dihydrolipoyllysine-residue acetyltransferase): aceF. Alternatively: 2 Reduced ferredoxin + Acetyl-CoA + CO2 + 2 H+ <=> 2 Oxidized ferredoxin + Pyruvate + CoA (R01196, EC 1.2.7.1). Catalysed by pyruvate-ferredoxin/flavodoxin oxidoreductase: nifJ (SeSA_A1770). Alternatively: Pyruvate + CoA + Oxidized flavodoxin <=> Acetyl-CoA + CO2 + Reduced flavodoxin (R10866, EC 1.2.8.1). Catalysed by pyruvate-ferredoxin/flavodoxin oxidoreductase: nifJ.
(4) Enzyme N6-(dihydrolipoyl)lysine <=> Enzyme N6-(lipoyl)lysine. Enzyme N6-(dihydrolipoyl)lysine + NAD+ <=> Enzyme N6-(lipoyl)lysine + NADH + H+ (R07618, EC 1.8.1.4). Catalysed by dihydrolipoyl dehydrogenase: lpdA.

Lipoic acid biosynthesis, plants and bacteria, octanoyl-ACP => dihydrolipoyl-E2/H (module M00881, complete in this genome)
(1) Octanoyl-[acp] => [Lipoyl-carrier protein E2]-N6-octanoyl-L-lysine. Octanoyl-[acp] + Lipoyl-carrier protein E2 <=> [Lipoyl-carrier protein E2]-N6-octanoyl-L-lysine + Acyl-carrier protein (R12427, EC 2.3.1.181). Catalysed by lipoyl(octanoyl) transferase: lipB (SeSA_A0795).
(2) [Lipoyl-carrier protein E2]-N6-octanoyl-L-lysine => Enzyme N6-(dihydrolipoyl)lysine. [Lipoyl-carrier protein E2]-N6-octanoyl-L-lysine + [Fe-S] cluster scaffold protein carrying a [4Fe-4S]2+ cluster + 2 S-Adenosyl-L-methionine + 2 Reduced [2Fe-2S] ferredoxin + 8 H+ <=> Enzyme N6-(dihydrolipoyl)lysine + [Fe-S] cluster scaffold protein + 2 Hydrogen sulfide + 4 Fe2+ + 2 L-Methionine + 2 5'-Deoxyadenosine + 2 Oxidized [2Fe-2S] ferredoxin (R12423, EC 2.8.1.8). Catalysed by lipoyl synthase: lipA (SeSA_A0792).
(3) From the substrate of step 1: Octanoyl-[acp] => [Glycine cleavage system H]-N6-octanoyl-L-lysine. Octanoyl-[acp] + Glycine cleavage system H <=> [Glycine cleavage system H]-N6-octanoyl-L-lysine + Acyl-carrier protein (R12428, EC 2.3.1.181). Catalysed by lipoyl(octanoyl) transferase: lipB.
(4) [Glycine cleavage system H]-N6-octanoyl-L-lysine => Dihydrolipoylprotein. [Glycine cleavage system H]-N6-octanoyl-L-lysine + [Fe-S] cluster scaffold protein carrying a [4Fe-4S]2+ cluster + 2 S-Adenosyl-L-methionine + 2 Reduced [2Fe-2S] ferredoxin + 8 H+ <=> Dihydrolipoylprotein + [Fe-S] cluster scaffold protein + 2 Hydrogen sulfide + 4 Fe2+ + 2 L-Methionine + 2 5'-Deoxyadenosine + 2 Oxidized [2Fe-2S] ferredoxin (R12424, EC 2.8.1.8). Catalysed by lipoyl synthase: lipA.

Glycine cleavage system (module M00621, partly present)
(1) Glycine + Lipoylprotein => [Protein]-S8-aminomethyldihydrolipoyllysine + CO2. Reaction R03425. No gene is listed for this step.
(2) [Protein]-S8-aminomethyldihydrolipoyllysine + Tetrahydrofolate <=> Dihydrolipoylprotein + 5,10-Methylenetetrahydrofolate + Ammonia (R04125, EC 2.1.2.10). Catalysed by glycine cleavage system T protein (aminomethyltransferase): gcvT (SeSA_A3225).
(3) Dihydrolipoylprotein <=> Lipoylprotein. Dihydrolipoylprotein + NAD+ <=> Lipoylprotein + NADH + H+ (R03815, EC 1.8.1.4). Catalysed by dihydrolipoyl dehydrogenase: lpdA.
(4) From the substrate of step 2: Glycine + Tetrahydrofolate => Ammonia + 5,10-Methylenetetrahydrofolate. Glycine + Tetrahydrofolate + NAD+ <=> 5,10-Methylenetetrahydrofolate + Ammonia + CO2 + NADH + H+ (R01221, EC 1.4.1.27). Catalysed by dihydrolipoyl dehydrogenase: lpdA; glycine cleavage system T protein (aminomethyltransferase): gcvT; glycine cleavage system H protein: gcvH (SeSA_A3224).

Further reactions
  2-Oxoglutarate + Thiamin diphosphate => 3-Carboxy-1-hydroxypropyl-ThPP. 2-Oxoglutarate + Thiamin diphosphate <=> 3-Carboxy-1-hydroxypropyl-ThPP + CO2 (R00621, EC 1.2.4.2). Catalysed by 2-oxoglutarate dehydrogenase E1 component: sucA (SeSA_A0892).
  3-Carboxy-1-hydroxypropyl-ThPP + Enzyme N6-(lipoyl)lysine <=> [Dihydrolipoyllysine-residue succinyltransferase] S-succinyldihydrolipoyllysine + Thiamin diphosphate (R03316, EC 1.2.4.2). Catalysed by 2-oxoglutarate dehydrogenase E1 component: sucA.
  [Dihydrolipoyllysine-residue succinyltransferase] S-glutaryldihydrolipoyllysine => Enzyme N6-(dihydrolipoyl)lysine + Glutaryl-CoA. Glutaryl-CoA + Enzyme N6-(dihydrolipoyl)lysine <=> CoA + [Dihydrolipoyllysine-residue succinyltransferase] S-glutaryldihydrolipoyllysine (R02571, EC 2.3.1.61). Catalysed by 2-oxoglutarate dehydrogenase E2 component (dihydrolipoamide succinyltransferase): sucB (SeSA_A0893).
  [Dihydrolipoyllysine-residue succinyltransferase] S-succinyldihydrolipoyllysine => Succinyl-CoA + Enzyme N6-(dihydrolipoyl)lysine. Succinyl-CoA + Enzyme N6-(dihydrolipoyl)lysine <=> CoA + [Dihydrolipoyllysine-residue succinyltransferase] S-succinyldihydrolipoyllysine (R02570, EC 2.3.1.61). Catalysed by 2-oxoglutarate dehydrogenase E2 component (dihydrolipoamide succinyltransferase): sucB.
  (R)-Lipoate => Lipoyl-AMP. ATP + (R)-Lipoate <=> Diphosphate + Lipoyl-AMP (R07770, EC 6.3.1.20). Catalysed by lipoate---protein ligase: SeSA_A4826.
  Octanoic acid => [Lipoyl-carrier protein E2]-N6-octanoyl-L-lysine. ATP + Octanoic acid + Lipoyl-carrier protein E2 <=> [Lipoyl-carrier protein E2]-N6-octanoyl-L-lysine + AMP + Diphosphate (R12429, EC 6.3.1.20). Catalysed by lipoate---protein ligase: SeSA_A4826.
  (R)-Lipoate => Lipoylprotein. ATP + (R)-Lipoate + Glycine cleavage system H <=> Lipoylprotein + AMP + Diphosphate (R12433, EC 6.3.1.20). Catalysed by lipoate---protein ligase: SeSA_A4826.
  Dihydrolipoate => Dihydrolipoyl-AMP. ATP + Dihydrolipoate <=> Dihydrolipoyl-AMP + Diphosphate (R12434). Catalysed by lipoate---protein ligase: SeSA_A4826.
  (R)-Lipoate => Enzyme N6-(lipoyl)lysine. ATP + (R)-Lipoate + Lipoyl-carrier protein E2 <=> Enzyme N6-(lipoyl)lysine + AMP + Diphosphate (R12449, EC 6.3.1.20). Catalysed by lipoate---protein ligase: SeSA_A4826.

Modules complete in this genome
  Pyruvate oxidation, pyruvate => acetyl-CoA (M00307)
  Lipoic acid biosynthesis, plants and bacteria, octanoyl-ACP => dihydrolipoyl-E2/H (M00881)
